AGORA2 Helicobacter pylori GAM96Ai: N-glycan degradation
Organism: Helicobacter pylori GAM96Ai
3 reactions and 3 genes.
Reactions are grouped by the subsystem they have in other AGORA2 strains.

1. CMP-N-acetylneuraminate:alpha-N-acetylneuraminyl-2,3-beta-D-galactoside alpha-2,8-N-acetylneuraminyltransferase
   CMP-N-acetyl-beta-neuraminate(2-) + alpha-N-acetylneuraminosyl-(2->3)-beta-D-galactosyl-(1->4)-beta-D-glucosylceramide(1-) <-> CMP + GD3 + H+  (cytoplasm)
   Genes: HMPREF1430_RS04770

2. CMP-N-acetylneuraminate:alpha-N-acetylneuraminyl-2,3-beta-D-galactoside alpha-2,8-N-acetylneuraminyltransferase
   alpha-N-Acetylneuraminyl-2,3-beta-D-galactosyl-R + CMP-N-acetyl-beta-neuraminate(2-) <-> alpha-N-Acetylneuraminyl-2,8-alpha-N-acetylneuraminyl-2,3-beta-D- galactosyl-R + CMP + H+  (cytoplasm)
   Genes: HMPREF1430_RS04770

3. UDP-alpha-D-galactose:D-galactosyl-(1->4)-beta-D-glucosyl-R 3-beta-galactosyltransferase
   D-Galactosyl-1,4-beta-D-glucosyl-R + UDP-D-galactose(2-) <-> D-Galactosyl-1,3-beta-D-galactosyl-1,4-beta-D-glucosyl-R + H+ + UDP  (cytoplasm)
   Genes: WP_001968519.1 or HMPREF1430_RS01100

Genes: HMPREF1430_RS04770, WP_001968519.1, HMPREF1430_RS01100